Methionine Biosynthesis in Shewanella oneidensis
Subsystem of Shewanella_oneidensis_MR-1_SEED_model (yw595/SEED), a genome-scale metabolic model of Shewanella oneidensis. It holds 20 reactions and 15 genes.

1. O-Acetyl-L-homoserine acetate-lyase (adding methanethiol) (rxn06078), EC 2.5.1.49
   H2S2O3 + O-Acetyl-L-homoserine + trdrd <=> Acetate + Sulfite + Homocysteine + trdox  (cytosol)
   Genes: peg.1049

2. O-Acetyl-L-homoserine succinate-lyase (adding cysteine) (rxn02302), EC 2.5.1.49
   L-Cysteine + O-Acetyl-L-homoserine <=> Acetate + Cystathionine  (cytosol)
   Genes: peg.3929

3. cysteine synthase (Thiosulfate) (rxn05733), EC 4.2.99.8
   H2S2O3 + O-Acetyl-L-serine + trdrd <=> Acetate + Sulfite + L-Cysteine + trdox  (cytosol)
   Genes: peg.2799

4. O-Succinyl-L-homoserine succinate-lyase (adding cysteine) (rxn01816), EC 4.2.99.9
   Succinate + Cystathionine <=> L-Cysteine + O-Succinyl-L-homoserine  (cytosol)
   Genes: peg.3929

5. O-Succinyl-L-homoserine succinate-lyase (adding cysteine) (rxn00740), EC 2.5.1.48
   H2O + O-Succinyl-L-homoserine => NH3 + Succinate + H+ + 2-Oxobutyrate  (cytosol)
   Genes: peg.3929

6. O-Succinyl-L-homoserine succinate-lyase (adding cysteine) (rxn05957), EC 2.5.1.48
   H2S + O-Succinyl-L-homoserine <=> Succinate + H+ + Homocysteine  (cytosol)
   Genes: peg.1049

7. 5-Methyltetrahydropteroyltri-L-glutamate:L-homocysteine (rxn03052), EC 2.1.1.14
   Homocysteine + 5-Methyltetrahydropteroyltri-L-glutamate <=> L-Methionine + Tetrahydropteroyltri-L-glutamate  (cytosol)
   Genes: peg.783

8. ATP:L-methione S-adenosyltransferase (rxn00126), EC 2.5.1.6
   H2O + ATP + L-Methionine => Phosphate + PPi + S-Adenosyl-L-methionine  (cytosol)
   Genes: peg.889

9. 5-Methyltetrahydrofolate:L-homocysteine S-methyltransferase (rxn00693), EC 2.1.1.14
   Homocysteine + 5-Methyltetrahydrofolate <=> L-Methionine + Tetrahydrofolate  (cytosol)
   Genes: peg.985

10. S-(5-deoxy-D-ribos-5-yl)-L-homocysteine homocysteine-lyase (rxn05958), EC 4.4.1.21
   S-Ribosylhomocysteine <=> Homocysteine + 4-5-dihydroxy-2-3-pentanedione  (cytosol)
   Genes: peg.1055

11. Cystathionine L-homocysteine-lyase (deaminating) (rxn00950), EC 4.4.1.8
   H2O + Cystathionine => NH3 + Pyruvate + Homocysteine  (cytosol)
   Genes: peg.2107

12. 5-methyltetrahydrofolate:NAD+ oxidoreductase (rxn04954), EC 1.5.1.20
   NAD + 5-Methyltetrahydrofolate <=> NADH + H+ + 5-10-Methylenetetrahydrofolate  (cytosol)
   Genes: peg.3927

13. 5-methyltetrahydrofolate:NADP+ oxidoreductase (rxn00910), EC 1.5.1.20
   NADP + 5-Methyltetrahydrofolate <=> NADPH + H+ + 5-10-Methylenetetrahydrofolate  (cytosol)
   Genes: peg.3927

14. L-Homoserine:NADP+ oxidoreductase (rxn01302), EC 1.1.1.3
   NADP + L-Homoserine <=> NADPH + H+ + L-Aspartate4-semialdehyde  (cytosol)
   Genes: (peg.3311) or (peg.3928)

15. O-Acetyl-L-homoserine acetate-lyase (adding methanethiol) (rxn00952), EC 2.5.1.49
   H2S + O-Acetyl-L-homoserine => Acetate + H+ + Homocysteine  (cytosol)
   Genes: peg.1049

16. serine O-acetyltransferase (rxn00423), EC 2.3.1.30
   Acetyl-CoA + L-Serine => CoA + O-Acetyl-L-serine  (cytosol)
   Genes: peg.2176

17. O3-Acetyl-L-serine acetate-lyase (adding hydrogen sulfide) (rxn00649), EC 2.5.1.65
   H2S + O-Acetyl-L-serine => Acetate + H+ + L-Cysteine  (cytosol)
   Genes: peg.2799

18. ATP:L-homoserine O-phosphotransferase (rxn01300), EC 2.7.1.39
   ATP + L-Homoserine <=> ADP + O-Phospho-L-homoserine  (cytosol)
   Genes: peg.3310

19. S-Adenosyl-L-homocysteine homocysteinylribohydrolase (rxn00143), EC 3.2.2.9
   H2O + S-Adenosyl-homocysteine <=> Adenine + S-Ribosylhomocysteine  (cytosol)
   Genes: peg.1268

20. Succinyl-CoA:L-homoserine O-succinyltransferase (rxn01304), EC 2.3.1.46
   Succinyl-CoA + L-Homoserine => CoA + O-Succinyl-L-homoserine  (cytosol)
   Genes: peg.1611

Genes: peg.1049, peg.3927, peg.783, peg.3311, peg.3928, peg.3929, peg.2176, peg.2799, peg.3310, peg.2107, peg.1268, peg.1055, peg.889, peg.985, peg.1611